Pathway: Propanoate metabolism - Aeromonas sp. ASNIH5
KEGG pathway aes00640
Organism: Aeromonas sp. ASNIH5 (Prokaryotes > Bacteria > other Gammaproteobacteria > Aeromonas)
Projected from a reference pathway through KEGG orthologs, so not all of it need apply to this organism.
Only part of this genome's gene assignments is listed here.
Class: Metabolism > Carbohydrate metabolism

Reactions
  Propanoyl-CoA <=> Propenoyl-CoA. Propanoyl-CoA + Oxygen <=> Propenoyl-CoA + Hydrogen peroxide (R12356, EC 1.3.3.6). Catalysed by acyl-CoA oxidase: C2U30_04925.
  Propenoyl-CoA <=> 3-Hydroxypropionyl-CoA. 3-Hydroxypropionyl-CoA <=> Propenoyl-CoA + H2O (R03045, EC 4.2.1.17). Catalysed by 3-hydroxyacyl-CoA dehydrogenase / enoyl-CoA hydratase / 3-hydroxybutyryl-CoA epimerase: fadJ (C2U30_03325); 3-hydroxyacyl-CoA dehydrogenase / enoyl-CoA hydratase / 3-hydroxybutyryl-CoA epimerase / enoyl-CoA isomerase: fadB (C2U30_15005).
  3-Oxopropanoate => Acetyl-CoA. 3-Oxopropanoate + CoA + NAD+ <=> Acetyl-CoA + CO2 + NADH + H+ (R00705, EC 1.2.1.18, 1.2.1.27). Catalysed by malonate-semialdehyde dehydrogenase (acetylating) / methylmalonate-semialdehyde dehydrogenase: mmsA (C2U30_03815), mmsA (C2U30_15505).
  3-Oxopropanoate => Acetyl-CoA. 3-Oxopropanoate + CoA + NADP+ <=> Acetyl-CoA + CO2 + NADPH + H+ (R00706, EC 1.2.1.18). Catalysed by malonate-semialdehyde dehydrogenase (acetylating) / methylmalonate-semialdehyde dehydrogenase: mmsA.
  2-Methylcitrate => 2-Methyl-trans-aconitate. 2-Methylcitrate <=> 2-Methyl-trans-aconitate + H2O (R11263, EC 4.2.1.117). Catalysed by 2-methylcitrate dehydratase (2-methyl-trans-aconitate forming): acnD (C2U30_00835).
  2-Methyl-trans-aconitate <=> (Z)-But-2-ene-1,2,3-tricarboxylate (R11264, EC 5.3.3.-). Catalysed by 2-methylaconitate isomerase: prpF (C2U30_00830).
  (Z)-But-2-ene-1,2,3-tricarboxylate <=> (2S,3R)-3-Hydroxybutane-1,2,3-tricarboxylate. (2S,3R)-3-Hydroxybutane-1,2,3-tricarboxylate <=> (Z)-But-2-ene-1,2,3-tricarboxylate + H2O (R04425, EC 4.2.1.99). Catalysed by aconitate hydratase 2 / 2-methylisocitrate dehydratase: acnB (C2U30_17040).
  (2S,3R)-3-Hydroxybutane-1,2,3-tricarboxylate <=> Succinate. (2S,3R)-3-Hydroxybutane-1,2,3-tricarboxylate <=> Pyruvate + Succinate (R00409, EC 4.1.3.30). Catalysed by isocitrate/methylisocitrate lyase: C2U30_00085.
  Propanoyl-CoA <=> Propionyladenylate. Propionyladenylate + CoA <=> AMP + Propanoyl-CoA (R00926, EC 6.2.1.1). Catalysed by acetyl-CoA synthetase: acs (C2U30_08610).
  Propionyladenylate <=> Propanoate. ATP + Propanoate <=> Diphosphate + Propionyladenylate (R01354, EC 6.2.1.1). Catalysed by acetyl-CoA synthetase: acs.
  Propanoyl phosphate <=> Propanoyl-CoA. Propanoyl-CoA + Orthophosphate <=> Propanoyl phosphate + CoA (R00921, EC 2.3.1.8). Catalysed by phosphate acetyltransferase: C2U30_18910.
  2-Oxobutanoate <=> Propanoyl-CoA. 2-Oxobutanoate + CoA <=> Propanoyl-CoA + Formate (R06987, EC 2.3.1.54). Catalysed by formate C-acetyltransferase: pflB (C2U30_04315).
  Thiamin diphosphate + 2-Oxobutanoate => 2-(alpha-Hydroxypropyl)thiamine diphosphate. 2-Oxobutanoate + Thiamin diphosphate <=> 2-(alpha-Hydroxypropyl)thiamine diphosphate + CO2 (R10996, EC 1.2.4.4). Catalysed by 2-oxoisovalerate dehydrogenase E1 component subunit alpha: pdhA (C2U30_22280); 2-oxoisovalerate dehydrogenase E1 component subunit beta: C2U30_22285.
  2-(alpha-Hydroxypropyl)thiamine diphosphate + Enzyme N6-(lipoyl)lysine <=> Enzyme N6-(S-propyldihydrolipoyl)lysine + Thiamin diphosphate (R10997, EC 1.2.4.4). Catalysed by 2-oxoisovalerate dehydrogenase E1 component subunit alpha: pdhA; 2-oxoisovalerate dehydrogenase E1 component subunit beta: C2U30_22285.
  Enzyme N6-(S-propyldihydrolipoyl)lysine => Enzyme N6-(dihydrolipoyl)lysine + Propanoyl-CoA. Propanoyl-CoA + Enzyme N6-(dihydrolipoyl)lysine <=> CoA + Enzyme N6-(S-propyldihydrolipoyl)lysine (R10998, EC 2.3.1.168). Catalysed by 2-oxoisovalerate dehydrogenase E2 component (dihydrolipoyl transacylase): C2U30_22290.
  Enzyme N6-(dihydrolipoyl)lysine => Enzyme N6-(lipoyl)lysine. Enzyme N6-(dihydrolipoyl)lysine + NAD+ <=> Enzyme N6-(lipoyl)lysine + NADH + H+ (R07618, EC 1.8.1.4). Catalysed by dihydrolipoyl dehydrogenase: lpdA (C2U30_17015).
  Propanoate <=> Propanoyl phosphate. ATP + Propanoate <=> ADP + Propanoyl phosphate (R01353, EC 2.7.2.1). Catalysed by acetate kinase: C2U30_09565, C2U30_09925, C2U30_18915.
  3-Oxopropanoate <=> beta-Alanine. L-Alanine + 3-Oxopropanoate <=> Pyruvate + beta-Alanine (R00907, EC 2.6.1.18). Catalysed by beta-alanine--pyruvate transaminase: C2U30_15500.
  beta-Alanine <=> 3-Oxopropanoate. beta-Alanine + 2-Oxoglutarate <=> 3-Oxopropanoate + L-Glutamate (R00908, EC 2.6.1.19). Catalysed by 4-aminobutyrate aminotransferase / (S)-3-amino-2-methylpropionate transaminase / 5-aminovalerate transaminase: gabT (C2U30_21190).
  Acetyl-CoA => Malonyl-CoA. ATP + Acetyl-CoA + HCO3- <=> ADP + Orthophosphate + Malonyl-CoA (R00742, EC 6.4.1.2). Catalysed by acetyl-CoA carboxylase, biotin carboxylase subunit: accC (C2U30_08625); acetyl-CoA carboxylase carboxyl transferase subunit alpha: C2U30_20575; acetyl-CoA carboxylase carboxyl transferase subunit beta: C2U30_00780; acetyl-CoA carboxylase biotin carboxyl carrier protein: C2U30_08620.
  (S)-Methylmalonate semialdehyde => Propanoyl-CoA. (S)-Methylmalonate semialdehyde + CoA + NAD+ <=> Propanoyl-CoA + CO2 + NADH + H+ (R00935, EC 1.2.1.27). Catalysed by malonate-semialdehyde dehydrogenase (acetylating) / methylmalonate-semialdehyde dehydrogenase: mmsA.
  Succinate <=> Succinyl-CoA. ATP + Succinate + CoA <=> ADP + Orthophosphate + Succinyl-CoA (R00405, EC 6.2.1.5). Catalysed by succinyl-CoA synthetase alpha subunit: C2U30_04380.
  Glycerone phosphate => Methylglyoxal. Glycerone phosphate <=> Methylglyoxal + Orthophosphate (R01016, EC 4.2.3.3). Catalysed by methylglyoxal synthase: C2U30_11305.

Modules complete in this genome
  Methylcitrate cycle (M00982)
